Organism: Homo sapiens
Category: Metabolic

Description:
A triglyceride (TG, triacylglycerol, TAG, or triacylglyceride) is an ester derived from glycerol and three fatty acids. Triglycerides are the main constituents of body fat in humans and other animals, as well as vegetable fat. They are also present in the blood to enable the bidirectional transference of adipose fat and blood glucose from the liver, and are a major component of human skin oils. (Wikipedia) De novo biosynthesis of triglycerides is also known as the phosphatidic acid pathway, and it is mainly associated with the liver and adipose tissue. All membrane-localized enzymes are coloured dark green in the image. First, dihydroxyacetone phosphate (or glycerone phosphate) from glycolysis is used by the cytosolic enzyme glycerol-3-phosphate dehydrogenase [NAD(+)] to synthesize sn-glycerol 3-phosphate. Second, the mitochondrial outer membrane enzyme glycerol-3-phosphate acyltransferase esterifies an acyl-group to the sn-1 position of sn-glycerol 3-phosphate to form 1-acyl-sn-glycerol 3-phosphate (lysophosphatidic acid or LPA). The next three steps are localized to the endoplasmic reticulum membrane. The enzyme 1-acyl-sn-glycerol-3-phosphate acyltransferase converts LPA into phosphatidic acid (1,2-diacyl-sn-glycerol 3-phosphate) by esterifying an acyl-group to the sn-2 position of the glycerol backbone. Next, magnesium-dependent phosphatidate phosphatase catalyzes the conversion of phosphatidic acid into diacylglycerol. Last, the enzyme diacylglycerol O-acyltransferase synthesizes triacylglycerol from diacylglycerol and a fatty acyl-CoA.

Steps:
1. NADH + Dihydroxyacetone phosphate + Hydrogen Ion => NAD + Glycerol 3-phosphate; enzyme: Glycerol-3-phosphate dehydrogenase [NAD(+)], cytoplasmic (GPD1)
2. Decanoyl-CoA + Glycerol 3-phosphate => Coenzyme A + LPA(10:0/0:0); enzyme: Glycerol-3-phosphate acyltransferase 1, mitochondrial (GPAM)
3. LPA(10:0/0:0) + Isoeicosanoyl-CoA => Coenzyme A + PA(10:0/i-20:0); enzyme: 1-acyl-sn-glycerol-3-phosphate acyltransferase alpha (AGPAT1)
4. PA(10:0/i-20:0) + Water => Phosphate + DG(10:0/i-20:0/0:0); enzyme: Phosphatidate phosphatase LPIN1 (LPIN1)
5. Anteisopentadecanoyl-CoA + DG(10:0/i-20:0/0:0) => Coenzyme A + TG(10:0/i-20:0/a-15:0); enzyme: Diacylglycerol O-acyltransferase 1 (DGAT1)

Linked pathways:
Glycolysis via Dihydroxyacetone phosphate

Proteins:
Glycerol-3-phosphate acyltransferase 1, mitochondrial (GPAM, Q9HCL2); Glycerol-3-phosphate dehydrogenase [NAD(+)], cytoplasmic (GPD1, P21695); 1-acyl-sn-glycerol-3-phosphate acyltransferase alpha (AGPAT1, Q99943); Diacylglycerol O-acyltransferase 1 (DGAT1, O75907); Phosphatidate phosphatase LPIN1 (LPIN1, Q14693)

Metabolites:
Anteisopentadecanoyl-CoA; Coenzyme A; DG(10:0/i-20:0/0:0); Decanoyl-CoA; Dihydroxyacetone phosphate; Glycerol 3-phosphate; Hydrogen Ion; Isoeicosanoyl-CoA; LPA(10:0/0:0); NAD; NADH; PA(10:0/i-20:0); Phosphate; TG(10:0/i-20:0/a-15:0); Water

References:
PMID 18238778, PMID 21873652, PMID 16214399, PMID 8944226, PMID 24549054, PMID 7772607, PMID 14702039, PMID 17974005

Pathway: De Novo Triacylglycerol Biosynthesis TG(10:0/i-20:0/a-15:0) (SMP0032307, PW033206)